Fatty acid biosynthesis in Limosilactobacillus fermentum L930BB
Subsystem of Lactobacillus fermentum L930BB (Tjmoutinho/Lactobacillus), a genome-scale metabolic model of Limosilactobacillus fermentum L930BB. It holds 18 reactions and 4 genes.
The model file names no subsystems; reactions are grouped by the subsystem or pathway that their identifiers have in BiGG, VMH, KEGG or MetaCyc, so a group may be only a fragment of its pathway.

1. Dodecanoyl-[acyl-carrier protein]:malonyl-CoA C-acyltransferase(decarboxylating, oxoacyl- and enoyl-reducing), EC 1.3.1.9, 2.3.1.86
   NADH + 2 H+ + (2E)-Dodecenoyl-[acp] -> NAD + Dodecanoyl-ACP  (cytosol)
   Genes: 1407052_._3_._peg_._939

2. dodecanoyl-[acyl-carrier-protein]:malonyl-[acyl-carrier-protein] C-acyltransferase (decarboxylating), EC 2.3.1.179, 2.3.1.180, 2.3.1.41
   Dodecanoyl-ACP + Malonyl-acyl-carrierprotein- -> CO2 + 3-oxotetradecanoyl-acp + ACP  (cytosol)
   Genes: 1407052_._3_._peg_._945 and 1407052_._3_._peg_._949

3. [Acyl-carrier-protein] acetyltransferase
   CoA + H+ + hexadecanoyl-acp <-> Palmitoyl-CoA + ACP  (cytosol)
   Genes: 1407052_._3_._peg_._947

4. Malonyl-CoA:[acyl-carrier-protein] S-malonyltransferase, EC 2.3.1.39, 2.3.1.85, 2.3.1.86
   H+ + Malonyl-CoA + ACP <-> CoA + Malonyl-acyl-carrierprotein-  (cytosol)
   Genes: 1407052_._3_._peg_._947

5. butyryl-[acyl-carrier protein]:malonyl-[acyl-carrier-protein] C-acyltransferase (decarboxylating), EC 2.3.1.179, 2.3.1.180, 2.3.1.41
   Butyryl-ACP + Malonyl-acyl-carrierprotein- -> CO2 + 3-Oxohexanoyl-[acp] + ACP  (cytosol)
   Genes: 1407052_._3_._peg_._945 and 1407052_._3_._peg_._949

6. acetyl-CoA:[acyl-carrier-protein] S-acetyltransferase, EC 2.3.1.179, 2.3.1.180, 2.3.1.38
   Acetyl-CoA + ACP <-> CoA + Acetyl-ACP  (cytosol)
   Genes: 1407052_._3_._peg_._945 and 1407052_._3_._peg_._949

7. Acyl-[acyl-carrier-protein]:malonyl-[acyl-carrier-protein] C-acyltransferase (decarboxylating), EC 2.3.1.179, 2.3.1.180, 2.3.1.41
   Malonyl-acyl-carrierprotein- + Acetyl-ACP -> CO2 + Acetoacetyl-ACP + ACP  (cytosol)
   Genes: 1407052_._3_._peg_._945 and 1407052_._3_._peg_._949

8. hexanoyl-[acyl-carrier protein]:malonyl-[acyl-carrier-protein] C-acyltransferase (decarboxylating), EC 2.3.1.179, 2.3.1.180, 2.3.1.41
   H+ + Hexanoyl-ACP + Malonyl-acyl-carrierprotein- -> CO2 + 3-oxooctanoyl-acp + ACP  (cytosol)
   Genes: 1407052_._3_._peg_._945 and 1407052_._3_._peg_._949

9. Decanoyl-[acyl-carrier protein]:malonyl-[acyl-carrier-protein] C-acyltransferase (decarboxylating), EC 2.3.1.179, 2.3.1.180, 2.3.1.41
   Decanoyl-ACP + Malonyl-acyl-carrierprotein- -> CO2 + 3-oxododecanoyl-acp + ACP  (cytosol)
   Genes: 1407052_._3_._peg_._945 and 1407052_._3_._peg_._949

10. Tetradecanoyl-[acyl-carrier protein]:malonyl-[acyl-carrier-protein] C-acyltransferase (decarboxylating), EC 2.3.1.179, 2.3.1.180, 2.3.1.41
   Myristoyl-ACP + Malonyl-acyl-carrierprotein- -> CO2 + 3-oxohexadecanoyl-acp + ACP  (cytosol)
   Genes: 1407052_._3_._peg_._945 and 1407052_._3_._peg_._949

11. Octanoyl-[acyl-carrier protein]:malonyl-[acyl-carrier-protein] C-acyltransferase (decarboxylating), EC 2.3.1.179, 2.3.1.180, 2.3.1.41
   Octanoyl-ACP + Malonyl-acyl-carrierprotein- -> CO2 + 3-oxodecanoyl-acp + ACP  (cytosol)
   Genes: 1407052_._3_._peg_._945 and 1407052_._3_._peg_._949

12. Decanoyl-[acyl-carrier protein]:malonyl-CoA C-acyltransferase(decarboxylating, oxoacyl- and enoyl-reducing), EC 1.3.1.9, 2.3.1.86
   NADH + 2 H+ + (2E)-Decenoyl-[acp] -> NAD + Decanoyl-ACP  (cytosol)
   Genes: 1407052_._3_._peg_._939

13. Butyryl-[acyl-carrier protein]:malonyl-CoA C-acyltransferase(decarboxylating, oxoacyl- and enoyl-reducing), EC 1.3.1.9, 2.3.1.86
   NADH + 2 H+ + But-2-enoyl-[acyl-carrier protein] -> NAD + Butyryl-ACP  (cytosol)
   Genes: 1407052_._3_._peg_._939

14. rxn07579, EC 1.3.1.-, 1.3.1.9
   NADH + H+ + (2E)-Octadecenoyl-[acp] <-> NAD + Stearoyl-[acyl-carrier protein]  (cytosol)
   Genes: 1407052_._3_._peg_._939

15. Octanoyl-[acyl-carrier protein]:malonyl-CoA C-acyltransferase(decarboxylating, oxoacyl- and enoyl-reducing), EC 1.3.1.9, 2.3.1.86
   NADH + H+ + (2E)-Octenoyl-[acp] -> NAD + Octanoyl-ACP  (cytosol)
   Genes: 1407052_._3_._peg_._939

16. Hexadecanoyl-[acyl-carrier protein]:malonyl-CoA C-acyltransferase(decarboxylating, oxoacyl- and enoyl-reducing), EC 1.3.1.9, 2.3.1.86
   NADH + H+ + (2E)-Hexadecenoyl-[acp] -> NAD + hexadecanoyl-acp  (cytosol)
   Genes: 1407052_._3_._peg_._939

17. Tetradecanoyl-[acyl-carrier protein]:malonyl-CoA C-acyltransferase(decarboxylating, oxoacyl- and enoyl-reducing), EC 1.3.1.9, 2.3.1.86
   NADH + 2 H+ + (2E)-Tetradecenoyl-[acp] -> NAD + Myristoyl-ACP  (cytosol)
   Genes: 1407052_._3_._peg_._939

18. Hexanoyl-[acyl-carrier protein]:malonyl-CoA C-acyltransferase(decarboxylating, oxoacyl- and enoyl-reducing), EC 1.3.1.9, 2.3.1.86
   NADH + H+ + (2E)-Hexenoyl-[acp] -> NAD + Hexanoyl-ACP  (cytosol)
   Genes: 1407052_._3_._peg_._939

Genes: 1407052_._3_._peg_._945, 1407052_._3_._peg_._949, 1407052_._3_._peg_._939, 1407052_._3_._peg_._947